Lactobacillus salivarius strain KLA005 (Tjmoutinho/Lactobacillus): Alanine, aspartate and glutamate metabolism
Organism: Ligilactobacillus salivarius
11 reactions and 15 genes.
The model file names no subsystems; reactions are grouped by the subsystem or pathway that their identifiers have in BiGG, VMH, KEGG or MetaCyc, so a group may be only a fragment of its pathway.

reaction | equation | compartment | EC | gene rule | PMID
Succinate-semialdehyde:NADP+ oxidoreductase | H2O + NADP + 4-Oxobutanoate -> NADPH + Succinate + 2 H+ | cytosol | 1.2.1.16, 1.2.1.79 | 1624__SBML_DOTeSBML_DOT__peg_._380 | -
N-Acetyl-L-aspartate amidohydrolase | H2O + N-Acetyl-L-aspartate <-> Acetate + L-Aspartate | cytosol | 3.5.1.15 | 1624__SBML_DOTeSBML_DOT__peg_._1031 | -
L-Aspartate:ammonia ligase (AMP-forming) | ATP + NH3 + L-Aspartate -> PPi + AMP + 2 H+ + L-Asparagine | cytosol | 6.3.1.1, 6.3.5.4 | 1624__SBML_DOTeSBML_DOT__peg_._1778 | -
L-Asparagine amidohydrolase | H2O + L-Asparagine -> NH3 + L-Aspartate | cytosol | 3.5.1.1, 3.5.1.38 | 1624__SBML_DOTeSBML_DOT__peg_._351 or 1624__SBML_DOTeSBML_DOT__peg_._716 | -
L-Aspartate:2-oxoglutarate aminotransferase | 2-Oxoglutarate + L-Aspartate <-> L-Glutamate + Oxaloacetate | cytosol | 2.6.1.1 | 1624__SBML_DOTeSBML_DOT__peg_._1541 or 1624__SBML_DOTeSBML_DOT__peg_._166 or 1624__SBML_DOTeSBML_DOT__peg_._462 | -
L-Glutamate:ammonia ligase (ADP-forming) | ATP + NH3 + L-Glutamate -> ADP + Phosphate + L-Glutamine + H+ | cytosol | 6.3.1.2 | 1624__SBML_DOTeSBML_DOT__peg_._156 | -
L-Glutamate:NADP+ oxidoreductase (deaminating) | H2O + NADP + L-Glutamate <-> NADPH + NH3 + 2-Oxoglutarate + H+ | cytosol | 1.4.1.3, 1.4.1.4 | 1624__SBML_DOTeSBML_DOT__peg_._381 | -
L-Citrulline:L-aspartate ligase (AMP-forming) | ATP + L-Aspartate + Citrulline <-> PPi + AMP + 2 H+ + L-Argininosuccinate | cytosol | 6.3.4.5 | 1624__SBML_DOTeSBML_DOT__peg_._171 or 1624__SBML_DOTeSBML_DOT__peg_._1738 | -
2-(Nomega-L-arginino)succinate arginine-lyase (fumarate-forming) | L-Argininosuccinate <-> L-Arginine + Fumarate | cytosol | 4.3.2.1 | 1624__SBML_DOTeSBML_DOT__peg_._170 or 1624__SBML_DOTeSBML_DOT__peg_._1739 | -
Succinate-semialdehyde:NAD+ oxidoreductase | H2O + NAD + 4-Oxobutanoate -> NADH + Succinate + 2 H+ | cytosol | 1.2.1.16, 1.2.1.24 | 1624__SBML_DOTeSBML_DOT__peg_._380 | -
Carbon-dioxide:ammonia ligase (ADP-forming,carbamate-phosphorylating) | H2O + 2 ATP + CO2 + NH3 <-> 2 ADP + Phosphate + 3 H+ + Carbamoylphosphate | cytosol | 6.3.4.16, 6.3.4.16- | 1624__SBML_DOTeSBML_DOT__peg_._1525 | -